LF_bin_15_pep (JianfengLiu1/Biohydrogen_GEMs_iMeta): Nucleotide Salvage Pathway
Organism: an organism or community that the file does not name
60 reactions and 36 genes.
The model file names no subsystems; reactions are grouped by the subsystem or pathway that their identifiers have in BiGG, VMH, KEGG or MetaCyc, so a group may be only a fragment of its pathway.

reaction | equation | compartment | EC | gene rule | PMID
ADPT: Adenine phosphoribosyltransferase | Adenine + 5-Phospho-alpha-D-ribose 1-diphosphate → AMP + Diphosphate | cytosol | 2.4.2.7, 2.4.2.8 | LF_bin_15_GM000919 | -
ATPHs: ATP amine hydrolysis (spontaneous) | ATP + H2O + H+ → ITP + Ammonium | cytosol | 3.5.4.17, 3.5.4.18 | none (spontaneous) | -
NTP10: Nucleoside-triphosphatase (ITP) | H2O + ITP → H+ + IDP + Phosphate | cytosol | 3.6.1.5 | LF_bin_15_GM002242 | -
NTPP9: Nucleoside triphosphate pyrophosphorylase (itp) | H2O + ITP → H+ + IMP + Diphosphate | cytosol | 3.6.1.-, 3.6.1.8, 3.6.1.9 | LF_bin_15_GM000873 | -
NTD11: 5'-nucleotidase (IMP) | H2O + IMP → Inosine + Phosphate | cytosol | 3.1.3.5, 3.1.3.99 | LF_bin_15_GM000608 or LF_bin_15_GM001124 | -
PUNP5: Purine-nucleoside phosphorylase (Inosine) | Inosine + Phosphate ⇌ Hypoxanthine + Alpha-D-Ribose 1-phosphate | cytosol | 2.4.2.1, 2.4.2.15 | - | -
HXAND: Hypoxanthine dehydrogenase | H2O + Hypoxanthine + Nicotinamide adenine dinucleotide → H+ + Nicotinamide adenine dinucleotide - reduced + Xanthine | cytosol | 1.17.1.4 | LF_bin_15_GM001398 or LF_bin_15_GM001399 or (LF_bin_15_GM000689 and LF_bin_15_GM001398) or (LF_bin_15_GM000689 and LF_bin_15_GM000690 and LF_bin_15_GM000691) | -
XPPT: Xanthine phosphoribosyltransferase | 5-Phospho-alpha-D-ribose 1-diphosphate + Xanthine → Diphosphate + Xanthosine 5'-phosphate | cytosol | 2.4.2.22, 2.4.2.8 | LF_bin_15_GM000387 | -
HXPRT: Hypoxanthine phosphoribosyltransferase (Hypoxanthine) | Hypoxanthine + 5-Phospho-alpha-D-ribose 1-diphosphate → IMP + Diphosphate | cytosol | 2.4.2.8 | LF_bin_15_GM000387 | -
PUNP3: Purine-nucleoside phosphorylase (Guanosine) | Guanosine + Phosphate ⇌ Guanine + Alpha-D-Ribose 1-phosphate | cytosol | 2.4.2.1, 2.4.2.15 | - | -
GUAPRT: Guanine phosphoribosyltransferase | Guanine + 5-Phospho-alpha-D-ribose 1-diphosphate → GMP + Diphosphate | cytosol | 2.4.2.22, 2.4.2.7, 2.4.2.8 | LF_bin_15_GM000387 | -
GK1: Guanylate kinase (GMP:ATP) | ATP + GMP ⇌ ADP + GDP | cytosol | 2.7.4.8 | LF_bin_15_GM002258 | -
NTD9: 5'-nucleotidase (GMP) | GMP + H2O → Guanosine + Phosphate | cytosol | 3.1.3.5 | LF_bin_15_GM000608 or LF_bin_15_GM001124 | -
PYNP2r: Pyrimidine-nucleoside phosphorylase (uracil) | Phosphate + Uridine ⇌ Alpha-D-Ribose 1-phosphate + Uracil | cytosol | 2.4.2.2, 2.4.2.3 | LF_bin_15_GM001897 | -
DURIPP: Deoxyuridine phosphorylase | Deoxyuridine + Phosphate ⇌ 2-Deoxy-D-ribose 1-phosphate + Uracil | cytosol | 2.4.2.1, 2.4.2.2, 2.4.2.3, 2.4.2.4 | LF_bin_15_GM001897 | -
TMDPP: Thymidine phosphorylase | Phosphate + Thymidine ⇌ 2-Deoxy-D-ribose 1-phosphate + Thymine | cytosol | 2.4.2.2, 2.4.2.4 | LF_bin_15_GM001897 | -
UPPRT: Uracil phosphoribosyltransferase | 5-Phospho-alpha-D-ribose 1-diphosphate + Uracil → Diphosphate + UMP | cytosol | 2.4.2.9 | LF_bin_15_GM001446 | -
NTD2: 5'-nucleotidase (UMP) | H2O + UMP → Phosphate + Uridine | cytosol | 3.1.3.5 | LF_bin_15_GM000608 or LF_bin_15_GM001124 | -
UMPK: UMP kinase | ATP + UMP ⇌ ADP + UDP | cytosol | 2.7.4.14, 2.7.4.22, 2.7.4.4 | LF_bin_15_GM001703 or LF_bin_15_GM002197 | -
CYTK1: Cytidylate kinase (CMP) | ATP + CMP ⇌ ADP + CDP | cytosol | 2.7.4.14, 2.7.4.25 | LF_bin_15_GM001703 | -
NDPK3: Nucleoside-diphosphate kinase (ATP:CDP) | ATP + CDP ⇌ ADP + CTP | cytosol | 2.7.4.6 | LF_bin_15_GM000900 | -
NTP5: Nucleoside-triphosphatase (CTP) | CTP + H2O → CDP + H+ + Phosphate | cytosol | 3.6.1.15, 3.6.1.5 | LF_bin_15_GM000872 or LF_bin_15_GM002242 | -
PYK4: Pyruvate kinase(4) | CDP + H+ + Phosphoenolpyruvate → CTP + Pyruvate | cytosol | 2.7.1.40 | LF_bin_15_GM001724 | -
RNDR3: Ribonucleoside-diphosphate reductase (CDP) | CDP + Reduced thioredoxin → DCDP + H2O + Oxidized thioredoxin | cytosol | 1.17.4.1 | LF_bin_15_GM000379 or LF_bin_15_GM000887 | -
CYTK2: Cytidylate kinase (dCMP) | ATP + DCMP ⇌ ADP + DCDP | cytosol | 2.7.4.13, 2.7.4.14, 2.7.4.25 | LF_bin_15_GM001703 | -
NDPK7: Nucleoside-diphosphate kinase (ATP:dCDP) | ATP + DCDP ⇌ ADP + DCTP | cytosol | 2.7.4.6 | LF_bin_15_GM000900 | -
DCTPD: DCTP deaminase | DCTP + H2O + H+ → DUTP + Ammonium | cytosol | 3.5.4.13 | LF_bin_15_GM000597 | -
DUTPDP: DUTP diphosphatase | DUTP + H2O → DUMP + H+ + Diphosphate | cytosol | 3.6.1.-, 3.6.1.23, 3.6.1.9 | LF_bin_15_GM001643 | -
NTD1: 5'-nucleotidase (dUMP) | DUMP + H2O → Deoxyuridine + Phosphate | cytosol | 3.1.3.5, 3.1.3.89 | LF_bin_15_GM000608 | -
TMDS: Thymidylate synthase | DUMP + 5,10-Methylenetetrahydrofolate → 7,8-Dihydrofolate + DTMP | cytosol | 2.1.1.45 | LF_bin_15_GM001120 | -
DTMPK: DTMP kinase | ATP + DTMP ⇌ ADP + DTDP | cytosol | 2.7.4.12, 2.7.4.13, 2.7.4.9 | - | -
NDPK4: Nucleoside-diphosphate kinase (ATP:dTDP) | ATP + DTDP ⇌ ADP + DTTP | cytosol | 2.7.4.6 | LF_bin_15_GM000900 | -
NTD5: 5'-nucleotidase (dTMP) | DTMP + H2O → Phosphate + Thymidine | cytosol | 3.1.3.35, 3.1.3.5, 3.1.3.89 | LF_bin_15_GM000608 or LF_bin_15_GM001124 | -
URIDK2r: Uridylate kinase (dUMP) | ATP + DUMP ⇌ ADP + DUDP | cytosol | 2.7.4.13, 2.7.4.4, 2.7.4.9 | LF_bin_15_GM002197 | -
NDPK6: Nucleoside-diphosphate kinase (ATP:dUDP) | ATP + DUDP ⇌ ADP + DUTP | cytosol | 2.7.4.6 | LF_bin_15_GM000900 | -
DGK1: Deoxyguanylate kinase (dGMP:ATP) | ATP + DGMP ⇌ ADP + DGDP | cytosol | 2.7.4.12, 2.7.4.13, 2.7.4.8 | LF_bin_15_GM002258 | -
NDPK5: Nucleoside-diphosphate kinase (ATP:dGDP) | ATP + DGDP ⇌ ADP + DGTP | cytosol | 2.7.4.6 | LF_bin_15_GM000900 | -
NTPTP1: Nucleoside triphosphate tripolyhydrolase | DGTP + H2O → Deoxyguanosine + Inorganic triphosphate | cytosol | 3.1.5.1 | LF_bin_15_GM000085 | -
DGUNC: Diguanylate cyclase | 2 GTP → Cyclic diguanosine monophosphate + 2 Diphosphate | cytosol | - | LF_bin_15_GM000110 or LF_bin_15_GM000255 or LF_bin_15_GM000936 or LF_bin_15_GM000969 | -
GTPHs: GTP amine hydrolysis (spontaneous) | GTP + H2O + H+ → Ammonium + XTP | cytosol | - | none (spontaneous) | -
NTPP11: Nucleoside triphosphate pyrophosphorylase (xtp) | H2O + XTP → H+ + Diphosphate + Xanthosine 5'-phosphate | cytosol | 3.6.1.-, 3.6.1.66 | LF_bin_15_GM000873 | -
LDGUNPD: Linear diguanylate phosphodiesterase | 5-Phosphoguanylyl(3->5)guanosine + H2O → 2 GMP + H+ | cytosol | - | - | -
NDPK1: Nucleoside-diphosphate kinase (ATP:GDP) | ATP + GDP ⇌ ADP + GTP | cytosol | 2.7.4.6 | LF_bin_15_GM000900 | -
NDPK2: Nucleoside-diphosphate kinase (ATP:UDP) | ATP + UDP ⇌ ADP + UTP | cytosol | 2.7.4.6 | LF_bin_15_GM000900 | -
NNATr: Nicotinate-nucleotide adenylyltransferase | ATP + H+ + Nicotinate D-ribonucleotide ⇌ Deamino-NAD+ + Diphosphate | cytosol | 2.7.7.1, 2.7.7.18 | LF_bin_15_GM000784 | -
NTD3: 5'-nucleotidase (dCMP) | DCMP + H2O → Deoxycytidine + Phosphate | cytosol | 3.1.3.5, 3.1.3.89 | LF_bin_15_GM000608 or LF_bin_15_GM001124 | -
DCYTD: Deoxycytidine deaminase | Deoxycytidine + H2O + H+ → Deoxyuridine + Ammonium | cytosol | 3.5.4.5 | LF_bin_15_GM000597 or LF_bin_15_GM001147 | -
NTD4: 5'-nucleotidase (CMP) | CMP + H2O → Cytidine + Phosphate | cytosol | 3.1.3.5, 3.1.3.91 | LF_bin_15_GM000608 or LF_bin_15_GM001124 | -
CYTD: Cytidine deaminase | Cytidine + H2O + H+ → Ammonium + Uridine | cytosol | 3.5.4.5 | LF_bin_15_GM001147 | -
NTD7: 5'-nucleotidase (AMP) | AMP + H2O → Adenosine + Phosphate | cytosol | 3.1.3.5 | LF_bin_15_GM000608 or LF_bin_15_GM001124 | -
ADA: Adenosine deaminase | Adenosine + H2O + H+ → Inosine + Ammonium | cytosol | 3.5.4.4 | - | -
NTD8: 5'-nucleotidase (dGMP) | DGMP + H2O → Deoxyguanosine + Phosphate | cytosol | 3.1.3.5, 3.1.3.89 | LF_bin_15_GM000608 or LF_bin_15_GM001124 | -
NTP3: Nucleoside-triphosphatase (GTP) | GTP + H2O → GDP + H+ + Phosphate | cytosol | 3.6.1.15, 3.6.1.5, 3.6.5.1, 3.6.5.2, 3.6.5.3, 3.6.5.4, 3.6.5.5, 3.6.5.6 | LF_bin_15_GM000606 or LF_bin_15_GM001021 or LF_bin_15_GM001177 or LF_bin_15_GM002242 or (LF_bin_15_GM000606 and LF_bin_15_GM001004) | -
NTPP6: Nucleoside triphosphate pyrophosphorylase (atp) | ATP + H2O → AMP + H+ + Diphosphate | cytosol | 3.6.1.8, 3.6.1.9 | LF_bin_15_GM001125 | -
PYK2: Pyruvate kinase(2) | H+ + Phosphoenolpyruvate + UDP → Pyruvate + UTP | cytosol | 2.7.1.40 | LF_bin_15_GM001724 | -
PYK3: Pyruvate kinase(3) | GDP + H+ + Phosphoenolpyruvate → GTP + Pyruvate | cytosol | 2.7.1.40 | LF_bin_15_GM001724 | -
RNDR1: Ribonucleoside-diphosphate reductase (ADP) | ADP + Reduced thioredoxin → DADP + H2O + Oxidized thioredoxin | cytosol | 1.17.4.1 | LF_bin_15_GM000379 or LF_bin_15_GM000887 | -
NDPK8: Nucleoside-diphosphate kinase (ATP:dADP) | ATP + DADP ⇌ ADP + DATP | cytosol | 2.7.4.6 | LF_bin_15_GM000900 | -
RNDR2: Ribonucleoside-diphosphate reductase (GDP) | GDP + Reduced thioredoxin → DGDP + H2O + Oxidized thioredoxin | cytosol | 1.17.4.1 | LF_bin_15_GM000379 or LF_bin_15_GM000887 | -
RNDR4: Ribonucleoside-diphosphate reductase (UDP) | Reduced thioredoxin + UDP → DUDP + H2O + Oxidized thioredoxin | cytosol | 1.17.4.1 | LF_bin_15_GM000379 or LF_bin_15_GM000887 | -

Genes: LF_bin_15_GM000919, LF_bin_15_GM001147, LF_bin_15_GM001703, LF_bin_15_GM000597, LF_bin_15_GM002258, LF_bin_15_GM000110, LF_bin_15_GM000255, LF_bin_15_GM000936, LF_bin_15_GM000969, LF_bin_15_GM001897, LF_bin_15_GM001643, LF_bin_15_GM000387, LF_bin_15_GM001398, LF_bin_15_GM001399, LF_bin_15_GM000689, LF_bin_15_GM000690, LF_bin_15_GM000691, LF_bin_15_GM000900, LF_bin_15_GM000784, LF_bin_15_GM000608, LF_bin_15_GM001124, LF_bin_15_GM002242, LF_bin_15_GM000606, LF_bin_15_GM001021, LF_bin_15_GM001177, LF_bin_15_GM001004, LF_bin_15_GM000872, LF_bin_15_GM000873, LF_bin_15_GM001125, LF_bin_15_GM000085, LF_bin_15_GM001724, LF_bin_15_GM000379, LF_bin_15_GM000887, LF_bin_15_GM001120, LF_bin_15_GM002197, LF_bin_15_GM001446